AGORA2 Moraxella catarrhalis 101P30B1, a genome-scale metabolic model of Moraxella catarrhalis 101P30B1: subsystems with one or two reactions
Reactions are grouped by the subsystem they have in other AGORA2 strains.

- ATP + Dimethylallyl diphosphate + H+ <-> Isopentenyladenosine-5-triphosphate + Diphosphate in the cytoplasm. 2-Isopentenyl-diphosphate:ATP delta2-isopentenyltransferase, encoded by WP_003656593.1 or E9Y_RS00865.
- ADP + Dimethylallyl diphosphate + H+ <-> Isopnetenyladenosine-5-diphosphate + Diphosphate in the cytoplasm. 2-Isopentenyl-diphosphate:ADP delta2-isopentenyltransferase, encoded by WP_003656593.1 or E9Y_RS00865.
Subsystem: Zeatin biosynthesis

- 2-Methylbenzaldehyde + H2O + NADP+ <-> 2-Methylbenzoic acid + 2 H+ + NADPH in the cytoplasm. 2-Methylbenzaldehyde: NADP+ Oxidoreductase, encoded by WP_003656687.1.
Subsystem: Xylene degradation

- 3-hydroxypropanoyl-CoA(4-) <-> H2O + acryloyl-CoA(4-) in the cytoplasm. 3-Hydroxypropionyl-CoA hydro-lyase, encoded by E9Y_RS02875 or E9Y_RS08735.
Subsystem: Carbon fixation pathways in prokaryotes

- Apigenin 7-O-beta-D-glucoside + UDP-apiose <-> Apigenin 7-O-[beta-D-apiosyl-(1->2)-beta-D-glucoside] + H+ + UDP in the cytoplasm. UDP-apiose:apigenin 7-O-beta-D-glucoside 2-O-beta-D-apiofuranosyltransferase, encoded by E9Y_RS05910.
Subsystem: Plant polysaccharide degradation

- Biuret + H2O <-> Allophanate + Ammonium in the cytoplasm. biuret amidohydrolase, encoded by E9Y_RS04275 or WP_003657187.1.
- Biuret + H2O + H+ <-> CO2 + Ammonium + Urea in the cytoplasm. Biuret amidohydrolase, encoded by E9Y_RS04275 or WP_003657187.1.
Subsystem: Atrazine degradation

- (3S)-Citryl-CoA <-> Acetyl-CoA + H+ + Oxaloacetate in the cytoplasm. (3S)-citryl-CoA oxaloacetate-lyase (acetyl-CoA-forming), encoded by E9Y_RS00030 or WP_003656250.1 or mltG [WP_003661277.1].
Subsystem: C5-branched dibasic acid metabolism

- 25(S)-trihydroxycoprostanoyl-CoA + NAD+ <-> 3a,7a-Dihydroxy-5b-24-oxocholestanoyl-CoA + H+ + NADH in the cytoplasm. 3alpha,7alpha,24-trihydroxy-5beta-cholestanoyl-CoA oxidoreductase (NAD), encoded by E9Y_RS02875.
Subsystem: Steroid metabolism

- 2-Carboxy-2,5-dihydro-5-oxofuran-2-acetate + H+ -> 5-Oxo-4,5-dihydrofuran-2-acetate + CO2 in the cytoplasm. 4-carboxymuconolactone decarboxylase (EC 4.1.1.44), encoded by E9Y_RS02300 or E9Y_RS01640 or WP_003658320.1.
Subsystem: Benzoate degradation

- ATP + Ammonium + Peptide diphthine <-> ADP + H+ + Peptide diphthamide + phosphate in the cytoplasm. Diphthine:ammonia ligase (ADP-forming), encoded by WP_003657816.1.
Subsystem: Diphthamide synthesis

- (R)-5-Diphosphomevalonate + ATP -> ADP + CO2 + Isopentenyl diphosphate + phosphate in the cytoplasm. Diphosphomevalonate Decarboxylase, Cytosol, encoded by hemE [WP_003657432.1].
- Farnesyl diphosphate <-> alpha-Farnesene + Diphosphate in the cytoplasm. (2E,6E)-farnesyl-diphosphate diphosphate-lyase(alpha-farnesene-forming), encoded by aroC [WP_003662565.1] or E9Y_RS05110.
Subsystem: Squalene and cholesterol synthesis

- L-Glutamyl-tRNA(Glu) + H+ + NADPH -> L-Glutamate 1-semialdehyde + NADP+ + tRNA (Glu) in the cytoplasm. glutamyl-tRNA reductase (EC 1.2.1.70), encoded by E9Y_RS00210 or hemA [WP_003656323.1].
- ATP + L-glutamate + tRNA (Glu) -> AMP + L-Glutamyl-tRNA(Glu) + Diphosphate in the cytoplasm. Glutamyl-tRNA synthetase (EC 6.1.1.17), encoded by E9Y_RS04585.
Subsystem: tRNA Charging

- H2O + NAD+ + trans-Citral <-> Geranic acid + 2 H+ + NADH in the cytoplasm. geranial:NAD+ oxidoreductase, encoded by E9Y_RS05680 or asd [WP_003657455.1].
- 3-Hydroxy-5-methylhex-4-enoyl-CoA + NAD+ <-> 5-Methyl-3-oxo-4-hexenoyl-CoA + H+ + NADH in the cytoplasm. 3-hydroxy-5-methylhex-4-enoyl-CoA:NAD+ oxidoreductase, encoded by E9Y_RS02875.
Subsystem: Geraniol degradation

- Pyruvate + Salicylaldehyde <-> H2O + trans-O-Hydroxybenzylidenepyruvate in the cytoplasm. (3E)-4-(2-hydroxyphenyl)-2-oxobut-3-enoate hydro-lyase, encoded by E9Y_RS08300.
- 2-Methylnaphthalene + Fumarate -> Naphthyl-2-methyl-succinic acid in the cytoplasm. Spore photoproduct lyase (EC 4.1.99.-), encoded by WP_003662261.1.
Subsystem: Naphthalene degradation

- H2O + Isochorismate -> 2,3-Dihydro-2,3-dihydroxybenzoate + Pyruvate in the cytoplasm. isochorismatase (EC 3.3.2.1), encoded by WP_003660651.1.
Subsystem: Biosynthesis of siderophore group nonribosomal peptides

- L-gulono-1,4-lactone + H2O <-> L-gulonate + H+ in the cytoplasm. L-Gulono-1,4-lactone lactonohydrolase, encoded by WP_003657021.1.
Subsystem: Ascorbate and aldarate metabolism

- Protein serine <-> [Protein]-D-serine in the cytoplasm. [Protein]-L-serine epimerase, encoded by E9Y_RS00225 or WP_003656329.1.
- ATP + Protein histidine -> ADP + H+ + Protein N-pros-phosphohistidine in the cytoplasm. ATP:protein-L-histidine N(pi)-phosphotransferase, encoded by E9Y_RS06955 or WP_003657742.1.
Subsystem: Histone phosphorylation

- Methylitaconate <-> 2,3-Dimethylmaleate in the cytoplasm. Methylitaconate delta2-delta3-isomerase, encoded by DQN50_RS02325 [WP_003659154.1].
Subsystem: Nicotine degradation

- cis-2-Methyl-5-isopropylhexa-2,5-dienal + H2O + NAD+ <-> cis-2-Methyl-5-isopropylhexa-2,5-dienoic acid + 2 H+ + NADH in the cytoplasm. cis-2-Methyl-5-isopropylhexa-2,5-dienal dehydrogenase, encoded by E9Y_RS05680 or asd [WP_003657455.1].
- H2O + NAD+ + trans-2-Methyl-5-isopropylhexa-2,5-dienal <-> 2 H+ + NADH + trans-2-Methyl-5-isopropylhexa-2,5-dienoic acid in the cytoplasm. trans-2-Methyl-5-isopropylhexa-2,5-dienal dehydrogenase, encoded by asd [WP_003657455.1] or E9Y_RS05680.
Subsystem: Limonene and pinene degradation

- H2O + Nitric oxide + Oxidized azurin <-> 2 H+ + Nitrite + Reduced azurin in the cytoplasm. Reduced azurin oxygen oxidoreductase, encoded by E9Y_RS02655.
Subsystem: Nitrogen metabolism

- p-Hydroxyphenylethanolamine <-> (4-hydroxyphenyl)acetaldehyde + Ammonium in the cytoplasm. Octopamine hydro-lyase (deaminating), encoded by DQN50_RS03165 [WP_003656668.1].
Subsystem: Primary amine metabolism

- Ornithine <-> D-ornithinium(1+) in the cytoplasm. Ornithine racemase, encoded by E9Y_RS02875.
Subsystem: D-Arginine and D-ornithine metabolism

- (Z)-Phenylacetaldehyde oxime <-> Benzyl cyanide + H2O in the cytoplasm. (Z)-phenylacetaldehyde-oxime hydro-lyase, encoded by E9Y_RS07735 or WP_036331713.1.
Subsystem: Cyanoamino acid metabolism

- H2O + Diphosphate -> H+ + 2 phosphate in the cytoplasm. Inorganic Diphosphatase (EC 3.6.1.1), encoded by E9Y_RS05115 or DQN50_RS05520 [WP_003660140.1].
Subsystem: Oxidative phosphorylation

- 1,2-Dehydroreticulinium + NADPH <-> NADP+ + (R)-Reticuline in the cytoplasm. (R)-reticuline:NADP+ oxidoreductase, encoded by DQN50_RS06975 [WP_003657755.1].
- S-Adenosyl-L-methionine + Phospholipid olefinic fatty acid <-> S-Adenosyl-L-homocysteine + H+ + Phospholipid methylene fatty acid in the cytoplasm. S-Adenosyl-L-methionine:unsaturated-phospholipid methyltransferase, encoded by E9Y_RS01125.
Subsystem: Isoquinoline alkaloid biosynthesis

- 2 Sucrose <-> 1F-beta-D-Fructosylsucrose + D-glucose in the cytoplasm. Sucrose:sucrose 1F-beta-D-fructosyltransferase, encoded by E9Y_RS05125 or WP_003662569.1.
Subsystem: Starch and sucrose metabolism

- H2O + Se-Adenosylselenohomocysteine -> Adenosine + Selenohomocysteine in the cytoplasm. Se-Adenosylselenohomocysteine Hydrolase (EC 3.3.1.1), encoded by WP_003660651.1.
- Selenophosphate + L-Seryl-tRNA(Sec) -> H+ + phosphate + L-Selenocysteinyl-tRNA(Sec) in the cytoplasm. selenocysteine synthase (EC 2.9.1.1), encoded by WP_004460454.1.
Subsystem: Selenoamino acid metabolism

- Isocitrate + NADP+ <-> oxalatosuccinate(3-) + H+ + NADPH in the cytoplasm. Isocitrate:NADP+ Oxidoreductase (Decarboxylating) Ec:1.1.1.42, encoded by E9Y_RS07265.
- oxalatosuccinate(3-) + H+ -> 2-Oxoglutarate + CO2 in the cytoplasm. Oxalosuccinate:NADP+ Oxidoreductase (Decarboxylating) Ec:1.1.1.42, encoded by E9Y_RS07265.
Subsystem: Unassigned

- H2O + Hypotaurine + NAD+ <-> H+ + NADH + Taurine in the cytoplasm. Hypotaurine:NAD+ Oxidoreductase, encoded by WP_003656487.1.
Subsystem: Taurine and hypotaurine metabolism